molybdenum cofactor biosynthesis in Haemophilus parainfluenzae ATCC 33392
Subsystem of Generated by homology with MetaCyc database (JunGeng/Microbiota-D3), a genome-scale metabolic model of Haemophilus parainfluenzae ATCC 33392. It holds 7 reactions and 8 genes.

1. cysteine desulfurase;L-cysteine:[protein cysteine] sulfurtransferase (RXN0-308)
   L-cysteine + -Cys- -> L-alanine + C15812  (system)
   Genes: I6H57_RS06430

2. GTP 3',8'-cyclase (RXN-8340), EC 4.1.99.22
   A(H2) + GTP + S-Adenosyl-L-methionine -> an oxidized electron carrier + 5'-deoxyadenosine + (8S)-3',8-cyclo-7,8-dihydroguanosine 5'-triphosphate + L-methionine + H+  (system)
   Genes: moaA

3. cyclic pyranopterin monophosphate synthase (RXN-17809), EC 4.6.1.17
   (8S)-3',8-cyclo-7,8-dihydroguanosine 5'-triphosphate -> diphosphate + cyclic pyranopterin phosphate  (system)
   Genes: moaC

4. molybdopterin synthase (RXN-8342), EC 2.8.1.12
   cyclic pyranopterin phosphate + 2 Thiocarboxylated-MPT-synthases + H2O -> molybdopterin + 2 C-terminal Gly-Gly residue + 4 H+  (system)
   Genes: moaE or moaD

5. molybdopterin adenylyltransferase (RXN-8344), EC 2.7.7.75
   ATP + molybdopterin + H+ -> molybdopterin adenine dinucleotide + diphosphate  (system)
   Genes: mog

6. molybdopterin molybdotransferase (RXN-8348), EC 2.10.1.1
   molybdate + molybdopterin adenine dinucleotide + H+ -> AMP + MoO2-molybdopterin cofactor + H2O  (system)
   Genes: moeA

7. molybdopterin-synthase adenylyltransferase (RXN-11361), EC 2.7.7.80
   ATP + C-terminal Gly-Gly residue + H+ -> Carboxyadenylated-MPT-synthases + diphosphate  (system)
   Genes: moeB

Genes: I6H57_RS06430, moeB, moeA, mog, moaE, moaD, moaA, moaC